One subsystem of The Consensus Genome-Scale Metabolic Model of Yeast (cltorrealba/DC_dFBA_Zenteno), a genome-scale metabolic model of Saccharomyces cerevisiae S288C: 14 reactions and 1 gene.

1. H2O transport, cytoplasm-vacuolar membrane
   H2O [cytoplasm] <-> H2O [vacuolar membrane]

2. phosphate transport, cytoplasm-vacuolar membrane
   phosphate [cytoplasm] <-> phosphate [vacuolar membrane]
   Genes: PHO91

3. H+ transport, cytoplasm-vacuolar membrane
   H+ [cytoplasm] <-> H+ [vacuolar membrane]

4. ATP transport, cytoplasm-vacuolar membrane
   ATP [cytoplasm] <-> ATP [vacuolar membrane]

5. ADP transport, cytoplasm-vacuolar membrane
   ADP [cytoplasm] <-> ADP [vacuolar membrane]

6. carbon dioxide transport, cytoplasm-vacuolar membrane
   CO2 [cytoplasm] <-> CO2 [vacuolar membrane]

7. 1-phosphatidyl-1D-myo-inositol 3,5-bisphosphate (1-16:0, 2-16:1) transport, vacuolar membrane-cytoplasm
   1-phosphatidyl-1D-myo-inositol 3,5-bisphosphate (1-16:0, 2-16:1) [vacuolar membrane] <-> 1-phosphatidyl-1D-myo-inositol 3,5-bisphosphate (1-16:0, 2-16:1) [cytoplasm]

8. 1-phosphatidyl-1D-myo-inositol 3,5-bisphosphate (1-16:1, 2-16:1) transport, vacuolar membrane-cytoplasm
   1-phosphatidyl-1D-myo-inositol 3,5-bisphosphate (1-16:1, 2-16:1) [vacuolar membrane] <-> 1-phosphatidyl-1D-myo-inositol 3,5-bisphosphate (1-16:1, 2-16:1) [cytoplasm]

9. 1-phosphatidyl-1D-myo-inositol 3,5-bisphosphate (1-18:0, 2-16:1) transport, vacuolar membrane-cytoplasm
   1-phosphatidyl-1D-myo-inositol 3,5-bisphosphate (1-18:0, 2-16:1) [vacuolar membrane] <-> 1-phosphatidyl-1D-myo-inositol 3,5-bisphosphate (1-18:0, 2-16:1) [cytoplasm]

10. 1-phosphatidyl-1D-myo-inositol 3,5-bisphosphate (1-18:1, 2-16:1) transport, vacuolar membrane-cytoplasm
   1-phosphatidyl-1D-myo-inositol 3,5-bisphosphate (1-18:1, 2-16:1) [vacuolar membrane] <-> 1-phosphatidyl-1D-myo-inositol 3,5-bisphosphate (1-18:1, 2-16:1) [cytoplasm]

11. 1-phosphatidyl-1D-myo-inositol 3,5-bisphosphate (1-16:0, 2-18:1) transport, vacuolar membrane-cytoplasm
   1-phosphatidyl-1D-myo-inositol 3,5-bisphosphate (1-16:0, 2-18:1) [vacuolar membrane] <-> 1-phosphatidyl-1D-myo-inositol 3,5-bisphosphate (1-16:0, 2-18:1) [cytoplasm]

12. 1-phosphatidyl-1D-myo-inositol 3,5-bisphosphate (1-16:1, 2-18:1) transport, vacuolar membrane-cytoplasm
   1-phosphatidyl-1D-myo-inositol 3,5-bisphosphate (1-16:1, 2-18:1) [vacuolar membrane] <-> 1-phosphatidyl-1D-myo-inositol 3,5-bisphosphate (1-16:1, 2-18:1) [cytoplasm]

13. 1-phosphatidyl-1D-myo-inositol 3,5-bisphosphate (1-18:0, 2-18:1) transport, vacuolar membrane-cytoplasm
   1-phosphatidyl-1D-myo-inositol 3,5-bisphosphate (1-18:0, 2-18:1) [vacuolar membrane] <-> 1-phosphatidyl-1D-myo-inositol 3,5-bisphosphate (1-18:0, 2-18:1) [cytoplasm]

14. 1-phosphatidyl-1D-myo-inositol 3,5-bisphosphate (1-18:1, 2-18:1) transport, vacuolar membrane-cytoplasm
   1-phosphatidyl-1D-myo-inositol 3,5-bisphosphate (1-18:1, 2-18:1) [vacuolar membrane] <-> 1-phosphatidyl-1D-myo-inositol 3,5-bisphosphate (1-18:1, 2-18:1) [cytoplasm]

Subsystem: Transport [c, vm]